# De Novo Triacylglycerol Biosynthesis TG(i-19:0/i-24:0/12:0) (SMP0107284, PW108325)

Organism: Rattus norvegicus
Category: Metabolic

## Summary
A triglyceride (TG, triacylglycerol, TAG, or triacylglyceride) is an ester derived from glycerol and three fatty acids. Triglycerides are the main constituents of body fat in humans and other animals, as well as vegetable fat. They are also present in the blood to enable the bidirectional transference of adipose fat and blood glucose from the liver, and are a major component of human skin oils (Wikipedia). De novo biosynthesis of triglycerides is also known as the phosphatidic acid pathway, and it is mainly associated with the liver and adipose tissue. All membrane-localized enzymes are coloured dark green in the image. First, dihydroxyacetone phosphate (or glycerone phosphate) from glycolysis is used by the cytosolic enzyme glycerol-3-phosphate dehydrogenase [NAD(+)] to synthesize sn-glycerol 3-phosphate. Second, the mitochondrial outer membrane enzyme glycerol-3-phosphate acyltransferase esterifies an acyl-group to the sn-1 position of sn-glycerol 3-phosphate to form 1-acyl-sn-glycerol 3-phosphate (lysophosphatidic acid or LPA). The next three steps are localized to the endoplasmic reticulum membrane. The enzyme 1-acyl-sn-glycerol-3-phosphate acyltransferase converts LPA into phosphatidic acid (1,2-diacyl-sn-glycerol 3-phosphate) by esterifying an acyl-group to the sn-2 position of the glycerol backbone. Next, magnesium-dependent phosphatidate phosphatase catalyzes the conversion of phosphatidic acid into diacylglycerol. Last, the enzyme diacylglycerol O-acyltransferase synthesizes triacylglycerol from diacylglycerol and a fatty acyl-CoA.

## Steps
1. NADH + Dihydroxyacetone phosphate + Hydrogen Ion => NAD + Glycerol 3-phosphate; enzyme: Glycerol-3-phosphate dehydrogenase [NAD(+)], cytoplasmic (Gpd1l)
2. Isononadecanoyl-CoA + Glycerol 3-phosphate => Coenzyme A + LPA(i-19:0/0:0); enzyme: Glycerol-3-phosphate acyltransferase 2, mitochondrial (Gpat2)
3. Transport: LPA(i-19:0/0:0) [Mitochondrial Outer Membrane] => LPA(i-19:0/0:0) [Endoplasmic Reticulum Membrane]
4. Isotetracosanoyl-CoA + LPA(i-19:0/0:0) => Coenzyme A + PA(i-19:0/i-24:0); enzyme: 1-acylglycerol-3-phosphate O-acyltransferase 1
5. Water + PA(i-19:0/i-24:0) => DG(i-19:0/i-24:0/0:0) + Phosphate; enzyme: Lipin 2
6. DG(i-19:0/i-24:0/0:0) + Lauroyl-CoA => Coenzyme A + TG(i-19:0/i-24:0/12:0); enzyme: Diacylglycerol O-acyltransferase (Dgat1)

## Linked pathways
Glycolysis via Dihydroxyacetone phosphate

## Proteins
Glycerol-3-phosphate dehydrogenase [NAD(+)] (Gpd1l, D3ZAP9); Glycerol-3-phosphate acyltransferase 2, mitochondrial (Gpat2, D3ZI76); 1-acylglycerol-3-phosphate O-acyltransferase 1; Lipin 2; Diacylglycerol O-acyltransferase 1 (Dgat1, Q9ERM3)

## Metabolites
Coenzyme A; DG(i-19:0/i-24:0/0:0); Dihydroxyacetone phosphate; Glycerol 3-phosphate; Hydrogen Ion; Isononadecanoyl-CoA; Isotetracosanoyl-CoA; LPA(i-19:0/0:0); Lauroyl-CoA; NAD; NADH; PA(i-19:0/i-24:0); Phosphate; TG(i-19:0/i-24:0/12:0); Water